One subsystem of Model Exported from COBRA Toolbox (duartetorreserick/Genome-scale_metabolic_reconstruction), a genome-scale metabolic model of an organism or community that the file does not name: 6 reactions and 22 genes.
The model file names no subsystems; reactions are grouped by the subsystem or pathway that their identifiers have in BiGG, VMH, KEGG or MetaCyc, so a group may be only a fragment of its pathway.

- ATP + dUDP → ADP + dUTP in the cytosol. ATP:nucleoside-diphosphate phosphatransferase (EC 2.7.4.6), encoded by G_PHVUL.002G297900 or G_PHVUL.003G208500 or G_PHVUL.010G128100 or G_PHVUL.010G045400. Rhea 28583; KEGG R02331.
- H2O + dUTP → H+ + diphosphate + dUMP in the cytosol. dUTP nucleotidohydrolase (EC 3.6.1.23, 3.6.1.9), encoded by G_PHVUL.008G243100 or G_PHVUL.002G303900 or G_PHVUL.007G236950 or G_PHVUL.004G176900 or G_PHVUL.011G014800 or G_PHVUL.003G210800. Rhea 10249; KEGG R02100.
- H2O + CTP → H+ + phosphate + CDP in the cytosol. CTP diphosphohydrolase (EC 3.6.1.15), encoded by G_PHVUL.002G120700 or G_PHVUL.002G116601 or G_PHVUL.002G084900 or G_PHVUL.006G017211 or G_PHVUL.001G096900 or G_PHVUL.001G100100 or G_PHVUL.001G099900 or G_PHVUL.004G077550 or G_PHVUL.005G092700 or G_PHVUL.003G279000 or G_PHVUL.003G202500. KEGG R00569.
- ATP + dTMP → ADP + dTDP in the cytosol. ATP:dTMP phosphotransferase (EC 2.7.4.12, 2.7.4.13, 2.7.4.9), encoded by G_PHVUL.005G072200. Rhea 13518; KEGG R02094.
- ATP + dTDP → ADP + dTTP in the cytosol. ATP:nucleoside-diphosphate phosphatransferase (EC 2.7.4.6), no gene assigned. Rhea 27683; KEGG R02093.
- ATP + dCDP → ADP + dCTP in the cytosol. ATP:nucleoside-diphosphate phosphatransferase (EC 2.7.4.6), encoded by G_PHVUL.002G297900 or G_PHVUL.003G208500 or G_PHVUL.010G128100 or G_PHVUL.010G045400. Rhea 27679; KEGG R02326.

Genes: G_PHVUL.002G297900, G_PHVUL.003G208500, G_PHVUL.010G128100, G_PHVUL.010G045400, G_PHVUL.008G243100, G_PHVUL.002G303900, G_PHVUL.007G236950, G_PHVUL.004G176900, G_PHVUL.011G014800, G_PHVUL.003G210800, G_PHVUL.002G120700, G_PHVUL.002G116601, G_PHVUL.002G084900, G_PHVUL.006G017211, G_PHVUL.001G096900, G_PHVUL.001G100100, G_PHVUL.001G099900, G_PHVUL.004G077550, G_PHVUL.005G092700, G_PHVUL.003G279000, G_PHVUL.003G202500, G_PHVUL.005G072200

Subsystem: pyrimidine deoxyribonucleotides de novo biosynthesis III